Cardiolipin Biosynthesis CL(16:0/20:1(11Z)/20:4(8Z,11Z,14Z,17Z)/22:0) (SMP0098654, PW099677)

Organism: Drosophila melanogaster
Category: Metabolite Pathway / Metabolic

Description
Cardiolipin (CL) is an important component of the inner mitochondrial membrane where it constitutes about 20% of the total lipid composition. It is essential for the optimal function of numerous enzymes that are involved in mitochondrial energy metabolism (Wikipedia). Cardiolipin biosynthesis occurs mainly in the mitochondria, but there also exists an alternative synthesis route for CDP-diacylglycerol that takes place in the endoplasmic reticulum. This second route may supplement this pathway. All membrane-localized enzymes are coloured dark green in the image. First, dihydroxyacetone phosphate (or glycerone phosphate) from glycolysis is used by the cytosolic enzyme glycerol-3-phosphate dehydrogenase [NAD(+)] to synthesize sn-glycerol 3-phosphate. Second, the mitochondrial outer membrane enzyme glycerol-3-phosphate acyltransferase esterifies an acyl-group to the sn-1 position of sn-glycerol 3-phosphate to form 1-acyl-sn-glycerol 3-phosphate (lysophosphatidic acid or LPA). Third, the enzyme 1-acyl-sn-glycerol-3-phosphate acyltransferase converts LPA into phosphatidic acid (PA or 1,2-diacyl-sn-glycerol 3-phosphate) by esterifying an acyl-group to the sn-2 position of the glycerol backbone. PA is then transferred to the inner mitochondrial membrane to continue cardiolipin synthesis. Fourth, magnesium-dependent phosphatidate cytidylyltransferase catalyzes the conversion of PA into CDP-diacylglycerol. Fifth, CDP-diacylglycerol--glycerol-3-phosphate 3-phosphatidyltransferase synthesizes phosphatidylglycerophosphate (PGP). Sixth, phosphatidylglycerophosphatase and protein-tyrosine phosphatase dephosphorylates PGP to form phosphatidylglycerol (PG). Last, cardiolipin synthase catalyzes the synthesis of cardiolipin by transferring a phosphatidyl group from a second CDP-diacylglycerol to PG. It requires a divalent metal cation cofactor.

Reactions
1. NADH + Dihydroxyacetone phosphate + Hydrogen Ion => NAD + Glycerol 3-phosphate; catalysed by Glycerol-3-phosphate dehydrogenase [NAD(+)], cytoplasmic (Gpdh)
2. Palmityl-CoA + Glycerol 3-phosphate => Coenzyme A + LPA(16:0/0:0); catalysed by BcDNA.GH07066 (mino)
3. Gondoyl-CoA + LPA(16:0/0:0) => Coenzyme A + PA(16:0/20:1(11Z)); catalysed by 1-acyl-sn-glycerol-3-phosphate acyltransferase (Agpat1)
4. Transport: PA(16:0/20:1(11Z)) [Mitochondrial Outer Membrane] => PA(16:0/20:1(11Z)) [Mitochondrial Inner Membrane]
5. Cytidine triphosphate + PA(16:0/20:1(11Z)) => CDP-DG(16:0/20:1(11Z)) + Pyrophosphate; catalysed by Phosphatidate cytidylyltransferase (CdsA-RA); EC 2.7.7.41
6. CDP-DG(16:0/20:1(11Z)) + Glycerol 3-phosphate => Cytidine monophosphate + PGP(16:0/20:1(11Z)); catalysed by CDP-diacylglycerol--glycerol-3-phosphate 3-phosphatidyltransferase (PL D); EC 2.7.8.5
7. PGP(16:0/20:1(11Z)) + Water => PG(16:0/20:1(11Z)) + Phosphate; catalysed by Phosphatidylglycerophosphatase and protein-tyrosine phosphatase 1 (PTPMT1)
8. PG(16:0/20:1(11Z)) + CDP-DG(20:4(8Z,11Z,14Z,17Z)/22:0) => Cytidine monophosphate + CL(16:0/20:1(11Z)/20:4(8Z,11Z,14Z,17Z)/22:0); catalysed by Probable cardiolipin synthase (CMP-forming) (CLS)

Linked pathways
Glycolysis via Dihydroxyacetone phosphate

Proteins
Phosphatidate cytidylyltransferase (CdsA-RA, B6IDT4); BcDNA.GH07066 (mino, Q9Y137); 1-acyl-sn-glycerol-3-phosphate acyltransferase (Agpat1, Q9VYJ4); Glycerol-3-phosphate dehydrogenase [NAD(+)], cytoplasmic (Gpdh, Q9VML0); CDP-diacylglycerol--glycerol-3-phosphate 3-phosphatidyltransferase (PL D, Q9VE36); Phosphatidylglycerophosphatase and protein-tyrosine phosphatase 1 (PTPMT1, Q9VCI6); Probable cardiolipin synthase (CMP-forming) (CLS, Q9VBN4)

Metabolites
CDP-DG(16:0/20:1(11Z)); CDP-DG(20:4(8Z,11Z,14Z,17Z)/22:0); CL(16:0/20:1(11Z)/20:4(8Z,11Z,14Z,17Z)/22:0); Coenzyme A; Cytidine monophosphate; Cytidine triphosphate; Dihydroxyacetone phosphate; Glycerol 3-phosphate; Gondoyl-CoA; Hydrogen Ion; LPA(16:0/0:0); NAD; NADH; PA(16:0/20:1(11Z)); PG(16:0/20:1(11Z)); PGP(16:0/20:1(11Z)); Palmityl-CoA; Phosphate; Pyrophosphate; Water

References
PMID 21676256, PMID 22409430, PMID 21985965, PMID 10731132, PMID 12537568, PMID 12537572